Cardiolipin Biosynthesis CL(a-13:0/i-13:0/i-19:0/a-17:0)[rac] (SMP0472425)

Organism: Mus musculus
Category: Metabolite Pathway / Metabolic

Description:
Cardiolipin (CL) is an important component of the inner mitochondrial membrane where it constitutes about 20% of the total lipid composition. It is essential for the optimal function of numerous enzymes that are involved in mitochondrial energy metabolism (Wikipedia). Cardiolipin biosynthesis occurs mainly in the mitochondria, but there also exists an alternative synthesis route for CDP-diacylglycerol that takes place in the endoplasmic reticulum. This second route may supplement this pathway. All membrane-localized enzymes are coloured dark green in the image. First, dihydroxyacetone phosphate (or glycerone phosphate) from glycolysis is used by the cytosolic enzyme glycerol-3-phosphate dehydrogenase [NAD(+)] to synthesize sn-glycerol 3-phosphate. Second, the mitochondrial outer membrane enzyme glycerol-3-phosphate acyltransferase esterifies an acyl-group to the sn-1 position of sn-glycerol 3-phosphate to form 1-acyl-sn-glycerol 3-phosphate (lysophosphatidic acid or LPA). Third, the enzyme 1-acyl-sn-glycerol-3-phosphate acyltransferase converts LPA into phosphatidic acid (PA or 1,2-diacyl-sn-glycerol 3-phosphate) by esterifying an acyl-group to the sn-2 position of the glycerol backbone. PA is then transferred to the inner mitochondrial membrane to continue cardiolipin synthesis. Fourth, magnesium-dependent phosphatidate cytidylyltransferase catalyzes the conversion of PA into CDP-diacylglycerol. Fifth, CDP-diacylglycerol--glycerol-3-phosphate 3-phosphatidyltransferase synthesizes phosphatidylglycerophosphate (PGP). Sixth, phosphatidylglycerophosphatase and protein-tyrosine phosphatase dephosphorylates PGP to form phosphatidylglycerol (PG). Last, cardiolipin synthase catalyzes the synthesis of cardiolipin by transferring a phosphatidyl group from a second CDP-diacylglycerol to PG. It requires a divalent metal cation cofactor.

Reactions among these elements:
1. Dihydroxyacetone phosphate + NADH => Glycerol 3-phosphate + NAD; catalysed by Glycerol-3-phosphate dehydrogenase [NAD(+)], cytoplasmic (Gpd1)
2. Anteisotridecanoyl-CoA + Glycerol 3-phosphate => Coenzyme A + LysoPA(a-13:0/0:0); catalysed by Glycerol-3-phosphate acyltransferase
3. LysoPA(a-13:0/0:0) + Isotridecanoyl-CoA => PA(a-13:0/i-13:0) + Coenzyme A; catalysed by 1-Acyl-sn-glycerol-3-phosphate acyltransferase epsilon
4. Cytidine triphosphate + PA(a-13:0/i-13:0) => Pyrophosphate + CDP-DG(a-13:0/i-13:0); catalysed by Phosphatidate cytidylyltransferase 2
5. CDP-DG(a-13:0/i-13:0) + Glycerol 3-phosphate => PGP(a-13:0/i-13:0) + Cytidine monophosphate; catalysed by CDP-diacylglycerol--glycerol-3-phosphate 3-phosphatidyltransferase, mitochondrial

Proteins:
Glycerol-3-phosphate dehydrogenase [NAD(+)], cytoplasmic (Gpd1, P13707); 1-Acyl-sn-glycerol-3-phosphate acyltransferase epsilon (Agpat5, Q9D1E8); Phosphatidate cytidylyltransferase 2 (Cds2, Q99L43); CDP-diacylglycerol--glycerol-3-phosphate 3-phosphatidyltransferase, mitochondrial (Pgs1, Q8BHF7); Phosphatidylglycerophosphatase and protein-tyrosine phosphatase 1 (Ptpmt1, Q66GT5)

Metabolites:
Anteisotridecanoyl-CoA; CDP-DG(a-13:0/i-13:0); CDP-DG(i-19:0/a-17:0); Cytidine monophosphate; Cytidine triphosphate; Dihydroxyacetone phosphate; Glycerol 3-phosphate; Isotridecanoyl-CoA; LysoPA(a-13:0/0:0); NAD; NADH; PA(a-13:0/i-13:0); PG(16:0/16:0); PGP(a-13:0/i-13:0)

References:
PMID 3027100, PMID 3755721, PMID 3015943, PMID 1721057, PMID 16682971, PMID 16141072